# Quorum sensing - Mycobacterium tuberculosis Haarlem
KEGG pathway mtul02024
Organism: Mycobacterium tuberculosis Haarlem (Prokaryotes > Bacteria > Actinomycetota > Mycobacterium)
Derived from the reference map by orthology, which does not show that the pathway is active here.
Class: Cellular Processes > Cellular community - prokaryotes

[Genes]
  TBHG_01570: anthranilate synthase component 1 TrpE [K01657; EC 4.1.3.27]
  TBHG_02130: 3-deoxy-7-phosphoheptulonate synthase AroG [K01626; EC 2.5.1.54]
  TBHG_01011: potassium-transporting transcriptional regulator KdpE [K07667]
  TBHG_03365: glutamate decarboxylase GadB [K01580; EC 4.1.1.15]
  TBHG_02139: long-chain-fatty-acid-CoA ligase FadD15 [K01897; EC 6.2.1.3]
  TBHG_03611: transcriptional regulator Crp [K10914]
  TBHG_01388: bifunctional riboflavin biosynthesis protein RibG [K11752; EC 3.5.4.26, 1.1.1.193]
  TBHG_03601: periplasmic dipeptide-binding lipoprotein DppA [K15580]
  TBHG_03600: dipeptide-transport ABC transporter integral membrane protein DppB [K15581]
  TBHG_03599: dipeptide-transport ABC transporter integral membrane protein DppC [K15582]
  TBHG_03598: dipeptide-transport ABC transporter ATP-binding protein DppD [K10823, K15583]
  TBHG_02521: peptide/nickel transporter substrate-binding protein [K02035]
  TBHG_03859: membrane protein OxaA [K03217]
  TBHG_00634: preprotein translocase subunit SecE1 [K03073]
  TBHG_01418: preprotein translocase subunit SecG [K03075]
  TBHG_00726: preprotein translocase subunit SecY [K03076]
  TBHG_02524: preprotein translocase subunit YajC [K03210]
  TBHG_03176: preprotein translocase subunit SecA1 [K03070; EC 7.4.2.8]
  TBHG_01778: preprotein translocase ATPase subunit SecA2 [K03070; EC 7.4.2.8]
  TBHG_04115: cell division protein FtsY [K03110]
  TBHG_02844: signal recognition particle protein Ffh [K03106; EC 3.6.5.4]
  TBHG_01713: phospholipase C4 PlcD [K01114; EC 3.1.4.3]
  TBHG_02288: phospholipase C3 PlcC [K01114; EC 3.1.4.3]
  TBHG_02289: phospholipase C2 PlcB [K01114; EC 3.1.4.3]
  TBHG_02290: phospholipase C1 PlcA [K01114; EC 3.1.4.3]
